A KEGG organism pathway
Organism: Neisseria meningitidis WUE 2594 (serogroup A) (Prokaryotes > Bacteria > Betaproteobacteria > Neisseria)
Genes are placed on KEGG's reference pathway by orthology. The organism may not use every step.

Genes
  recJ (NMAA_0665): single-stranded-DNA-specific exonuclease RecJ [K07462; EC 3.1.-.-]
  ssb (NMAA_1169): single-stranded binding protein (SSB; helix-destabilizing protein) [K03111]
  recO (NMAA_1491): DNA repair protein RecO (recombination protein O) [K03584]
  recR (NMAA_0950): recombination protein RecR [K06187]
  recA (NMAA_1157): RecA protein (recombinase A) [K03553]
  polA (NMAA_0172): DNA polymerase I (POL I) [K02335; EC 2.7.7.7]
  ruvA (NMAA_1714): Holliday junction DNA helicase RuvA [K03550]
  ruvB (NMAA_0956): Holliday junction DNA helicase RuvB [K03551; EC 5.6.2.4]
  ruvC (NMAA_1132): crossover junction endodeoxyribonuclease RuvC (Holliday junction nuclease RuvC; Holliday junction resolvase RuvC) [K01159; EC 3.1.21.10]
  recG (NMAA_0350): ATP-dependent DNA helicase RecG [K03655; EC 5.6.2.4]
  recB (NMAA_0615): exodeoxyribonuclease V beta chain [K03582; EC 3.1.11.5]
  recC (NMAA_1431): exodeoxyribonuclease V gamma chain [K03583; EC 3.1.11.5]
  recD (NMAA_0946): exodeoxyribonuclease V alpha chain [K03581; EC 3.1.11.5]
  dnaE (NMAA_0316): DNA polymerase III alpha subunit [K02337; EC 2.7.7.7]
  dnaN (NMAA_0254): DNA polymerase III beta subunit [K02338; EC 2.7.7.7]
  dnaZX (NMAA_1155): DNA polymerase III tau/gamma subunits [K02343; EC 2.7.7.7]
  holA (NMAA_0544): DNA polymerase III delta subunit [K02340; EC 2.7.7.7]
  holB (NMAA_0601): DNA polymerase III delta' subunit [K02341; EC 2.7.7.7]
  NMAA_1162: putative DnaQ-like exonuclease [K02342; EC 2.7.7.7]
  dnaQ (NMAA_1208): DNA polymerase III epsilon subunit [K02342; EC 2.7.7.7]
  NMAA_1249: putative DNA polymerase III chi subunit [K02339; EC 2.7.7.7]
  priA (NMAA_0394): primosomal protein N' (replication factor Y) [K04066; EC 5.6.2.4]
  priB (NMAA_1052): primosomal replication protein n [K02686]

Name of this pathway: Homologous recombination - Neisseria meningitidis WUE 2594 (serogroup A)
KEGG pathway nmw03440
Class: Genetic Information Processing > Replication and repair
